Biotin metabolism in Wolbachia endosymbiont of Drosophila simulans wHa
Subsystem of Path2Models BMID000000142463, a genome-scale metabolic model of Wolbachia endosymbiont of Drosophila simulans wHa. It holds 10 reactions and 5 genes.
The model assigns no subsystems; reactions are grouped by the KEGG pathway of their KEGG reaction, so a group may be only a fragment of its pathway. Arrows are two-way because the pipeline did not curate directions.

1. Biotinyl-5'-AMP:apo-[carboxylase] ligase (AMP-forming) (MNXR48741_i), EC 6.3.4.10, 6.3.4.11, 6.3.4.15, 6.3.4.9
   H(+) + AMP + Holo-[carboxylase] <=> biotinyl-5'-AMP + Apo-[carboxylase]  (intracellular)
   Genes: wHa_08120
   KEGG R05145

2. biotin:CoA ligase (AMP-forming) (MNXR934_i), EC 6.2.1.11, 6.3.4.10, 6.3.4.11, 6.3.4.15, 6.3.4.9
   H(+) + ATP + biotin <=> diphosphate(3-) + biotinyl-5'-AMP  (intracellular)
   Genes: wHa_08120
   KEGG R01074

3. 3-hydroxyglutaryl-[acp]-methyl-ester:NADP+ oxidoreductase (MNXR61368_i), EC 1.1.1.100
   H(+) + NADPH + 3-Ketoglutaryl-[acp] methyl ester <=> NADP(+) + 3-Hydroxyglutaryl-[acp] methyl ester  (intracellular)
   Genes: wHa_05470
   KEGG R10116

4. 3-hydroxyglutaryl-[acp]-methyl-ester hydro-lyase (MNXR61369_i), EC 4.2.1.59
   H2O + Enoylglutaryl-[acp] methyl ester <=> 3-Hydroxyglutaryl-[acp] methyl ester  (intracellular)
   Genes: wHa_09040
   KEGG R10117

5. glutaryl-[acp]-methyl-ester:NADP+ oxidoreductase (MNXR61370_i), EC 1.3.1.10
   H(+) + NADPH + Enoylglutaryl-[acp] methyl ester <=> NADP(+) + Glutaryl-[acp] methyl ester  (intracellular)
   Genes: wHa_01420
   KEGG R10118

6. glutaryl-[acp]-methyl-ester:malonyl-[acyl-carrier protein] C-acyltransferase (decarboxylating) (MNXR61371_i), EC 2.3.1.179, 2.3.1.41
   CO(2) + holo-[acyl-carrier protein] + 3-Ketopimeloyl-[acp] methyl ester <=> carboxyacetyl-[acyl-carrier protein] + Glutaryl-[acp] methyl ester  (intracellular)
   Genes: wHa_09970
   KEGG R10119

7. malonyl-[acyl-carrier protein]-methyl-ester:malonyl-[acyl-carrier protein] C-acyltransferase (MNXR61367_i), EC 2.3.1.179, 2.3.1.41
   CO(2) + holo-[acyl-carrier protein] + 3-Ketoglutaryl-[acp] methyl ester <=> carboxyacetyl-[acyl-carrier protein] + Malonyl-[acp] methyl ester  (intracellular)
   Genes: wHa_09970
   KEGG R10115

8. 3-hydroxypimeloyl-[acp]-methyl-ester:NADP+ oxidoreductase (MNXR61372_i), EC 1.1.1.100
   H(+) + NADPH + 3-Ketopimeloyl-[acp] methyl ester <=> NADP(+) + 3-Hydroxypimeloyl-[acp] methyl ester  (intracellular)
   Genes: wHa_05470
   KEGG R10120

9. 3-hydroxypimeloyl-[acp]-methyl-ester hydro-lyase (MNXR61373_i), EC 4.2.1.59
   H2O + Enoylpimeloyl-[acp] methyl ester <=> 3-Hydroxypimeloyl-[acp] methyl ester  (intracellular)
   Genes: wHa_09040
   KEGG R10121

10. pimelyl-[acyl-carrier protein]-methyl-ester:NADP+ oxidoreductase (MNXR61374_i), EC 1.3.1.10
   H(+) + NADPH + Enoylpimeloyl-[acp] methyl ester <=> Pimelyl-[acyl-carrier protein] methyl ester + NADP(+)  (intracellular)
   Genes: wHa_01420
   KEGG R10122